699035.5 (emmamglass/PATHGENN): Butanoate metabolism
Organism: Clostridioides difficile M120
8 reactions and 19 genes.
The model file names no subsystems; reactions are grouped by the subsystem or pathway that their identifiers have in BiGG, VMH, KEGG or MetaCyc, so a group may be only a fragment of its pathway.
The model names genes by KEGG entries, such as cdf:CD630_03340. These are probably homologs, not this organism's own genes.

1. butanal dehydrogenase, EC 1.2.1.10, 1.2.1.57, 1.2.1.87
   Butanal + NAD + CoA ⇌ Butyryl-CoA + NADH + H+  (cytosol)
   Genes: cdf:CD630_03340 or pdc:CDIF630_02121 or pdc:CDIF630_03250

2. Butanoyl-CoA:acetate CoA-transferase, EC 2.8.3.8
   Acetate + Butyryl-CoA ⇌ Acetyl-CoA + Butyrate  (cytosol)
   Genes: cdc:CD196_2518 or cdf:CD630_26780

3. RXN-8889, EC 2.8.3.-
   4-Hydroxybutanoate + Acetyl-CoA ⇌ 4-Hydroxybutyryl-CoA + Acetate  (cytosol)
   Genes: ctyk:CTK_C07660 or cdf:CD630_23390 or med:MELS_0437

4. Atp:Butanoate 1-Phosphotransferase, EC 2.7.2.7
   Butyrate + ATP ⇌ Butanoylphosphate + ADP  (cytosol)
   Genes: cdf:CD630_23790 or cdf:CD630_24260 or cdf:CD630_01130

5. Butanoyl-Coa:Phosphate Butanoyltransferase, EC 2.3.1.19
   Phosphate + Butyryl-CoA ⇌ Butanoylphosphate + CoA  (cytosol)
   Genes: cdf:CD630_24250 or cdf:CD630_07150 or cni:Calni_0776 or cdf:CD630_01120 or ddf:DEFDS_1240

6. Vinylacetyl-CoA delta3-delta2-isomerase, EC 5.3.3.3
   3-Butenoyl-CoA ⇌ Crotonyl-CoA  (cytosol)
   Genes: cdf:CD630_23410

7. Succinate-Semialdehyde:Nadp+ Oxidoreductase (Coa-Acylating), EC 1.2.1.76
   NADPH + H+ + Succinyl-CoA ⇌ NADP + CoA + 4-Oxobutanoate  (cytosol)
   Genes: cdf:CD630_23420

8. 4-Hydroxybutanoate:NAD+ oxidoreductase, EC 1.1.1.61, 1.2.1.16
   NADH + H+ + 4-Oxobutanoate ⇌ NAD + 4-Hydroxybutanoate  (cytosol)
   Genes: cdc:CD196_2181

Genes: cdf:CD630_03340, pdc:CDIF630_02121, pdc:CDIF630_03250, cdf:CD630_23790, cdf:CD630_24260, cdf:CD630_01130, cdf:CD630_23410, cdc:CD196_2518, cdf:CD630_26780, cdf:CD630_24250, cdf:CD630_07150, cni:Calni_0776, cdf:CD630_01120, ddf:DEFDS_1240, ctyk:CTK_C07660, cdf:CD630_23390, med:MELS_0437, cdf:CD630_23420, cdc:CD196_2181